Lactobacillus sp. HMSC08B12 (Tjmoutinho/Lactobacillus): Reactions with no subsystem (part 2 of 2)
Organism: Lactobacillus sp. HMSC08B12
269 reactions and 185 genes.

reaction | equation | compartment | EC | gene rule | PMID
8-methyl-3-hydroxy-decanoyl-ACP hydro-lyase | 8-methyl-3-hydroxy-decanoyl-ACP => H2O + 8-methyl-trans-dec-2-enoyl-ACP | cytosol | 4.2.1.0 | - | -
8-methyl-trans-dec-2-enoyl-ACP:NAD+ oxidoreductase (A-specific) | NADH + H+ + 8-methyl-trans-dec-2-enoyl-ACP => NAD + 8-methyl-decanoyl-ACP | cytosol | 1.3.1.0 | 1581136_._3_._peg_._361 | -
8-methyl-decanoyl-ACP:malonyl-[acyl-carrier-protein] C-acyltransferase (decarboxylating) | Malonyl-acyl-carrierprotein- + 8-methyl-decanoyl-ACP => CO2 + ACP + 10-methyl-3-oxo-dodecanoyl-ACP | cytosol | 2.3.1.0 | 1581136_._3_._peg_._351 and 1581136_._3_._peg_._355 | -
10-methyl-3-oxo-dodecanoyl-ACP:NADP+ oxidoreductase | NADPH + H+ + 10-methyl-3-oxo-dodecanoyl-ACP => NADP + 10-methyl-3-hydroxy-dodecanoyl-ACP | cytosol | 1.1.1.0 | - | -
10-methyl-3-hydroxy-dodecanoyl-ACP hydro-lyase | 10-methyl-3-hydroxy-dodecanoyl-ACP => H2O + 10-methyl-trans-dodec-2-enoyl-ACP | cytosol | 4.2.1.0 | - | -
10-methyl-trans-dodec-2-enoyl-ACP:NAD+ oxidoreductase (A-specific) | NADH + H+ + 10-methyl-trans-dodec-2-enoyl-ACP => NAD + 10-methyl-dodecanoyl-ACP | cytosol | 1.3.1.0 | 1581136_._3_._peg_._361 | -
10-methyl-dodecanoyl-ACP:malonyl-[acyl-carrier-protein] C-acyltransferase (decarboxylating) | Malonyl-acyl-carrierprotein- + 10-methyl-dodecanoyl-ACP => CO2 + ACP + 12-methyl-3-oxo-tetra-decanoyl-ACP | cytosol | 2.3.1.0 | 1581136_._3_._peg_._351 and 1581136_._3_._peg_._355 | -
12-methyl-3-oxo-tetra-decanoyl-ACP:NADP+ oxidoreductase | NADPH + H+ + 12-methyl-3-oxo-tetra-decanoyl-ACP => NADP + 12-methyl-3-hydroxy-tetra-decanoyl-ACP | cytosol | 1.1.1.0 | - | -
12-methyl-3-hydroxy-tetra-decanoyl-ACP hydro-lyase | 12-methyl-3-hydroxy-tetra-decanoyl-ACP => H2O + 12-methyl-trans-tetra-dec-2-enoyl-ACP | cytosol | 4.2.1.0 | - | -
12-methyl-trans-tetra-dec-2-enoyl-ACP:NAD+ oxidoreductase (A-specific) | NADH + H+ + 12-methyl-trans-tetra-dec-2-enoyl-ACP => NAD + 12-methyl-tetra-decanoyl-ACP | cytosol | 1.3.1.0 | 1581136_._3_._peg_._361 | -
12-methyl-tetra-decanoyl-ACP:malonyl-[acyl-carrier-protein] C-acyltransferase (decarboxylating) | Malonyl-acyl-carrierprotein- + 12-methyl-tetra-decanoyl-ACP => CO2 + ACP + 14-methyl-3-oxo-hexa-decanoyl-ACP | cytosol | 2.3.1.0 | 1581136_._3_._peg_._351 and 1581136_._3_._peg_._355 | -
14-methyl-3-oxo-hexa-decanoyl-ACP:NADP+ oxidoreductase | NADPH + H+ + 14-methyl-3-oxo-hexa-decanoyl-ACP => NADP + 14-methyl-3-hydroxy-hexa-decanoyl-ACP | cytosol | 1.1.1.0 | - | -
14-methyl-3-hydroxy-hexa-decanoyl-ACP hydro-lyase | 14-methyl-3-hydroxy-hexa-decanoyl-ACP => H2O + 14-methyl-trans-hexa-dec-2-enoyl-ACP | cytosol | 4.2.1.0 | - | -
14-methyl-trans-hexa-dec-2-enoyl-ACP:NAD+ oxidoreductase (A-specific) | NADH + H+ + 14-methyl-trans-hexa-dec-2-enoyl-ACP => NAD + 14-methyl-hexa-decanoyl-ACP | cytosol | 1.3.1.0 | 1581136_._3_._peg_._361 | -
DNA replication | => DNA replication | cytosol | - | (1581136_._3_._peg_._1708 or 1581136_._3_._peg_._1769) and 1581136_._3_._peg_._1023 and 1581136_._3_._peg_._1455 and 1581136_._3_._peg_._1482 and 1581136_._3_._peg_._1685 and 1581136_._3_._peg_._1776 and 1581136_._3_._peg_._1777 and 1581136_._3_._peg_._1788 and 1581136_._3_._peg_._449 and 1581136_._3_._peg_._455 and 1581136_._3_._peg_._468 and 1581136_._3_._peg_._470 and 1581136_._3_._peg_._471 and 1581136_._3_._peg_._474 and 1581136_._3_._peg_._475 and 1581136_._3_._peg_._794 and 1581136_._3_._peg_._832 and 1581136_._3_._peg_._888 and 1581136_._3_._peg_._889 | -
ATP:guanidinoethyyl-methyl-phosphate phosphotransferase | ATP + Guanidinoethyl methyl phosphate <=> ADP + H+ + N'-Phosphoguanidinoethyl methyl phosphate | cytosol | 2.7.3.7 | 1581136_._3_._peg_._123 | -
ATP:D-ribose-5-phosphate 1-phosphotransferase | ATP + H+ + ribose-5-phosphate <=> ADP + Ribose 1,5-bisphosphate | cytosol | 2.7.1.18 | 1581136_._3_._peg_._721 | -
isohexadecanoyl-phosphatidate cytidylyltransferase | CTP + 1,2-diisohexadecanoyl-sn-glycerol 3-phosphate <=> PPi + H+ + CDP-1,2-diisohexadecanoylglycerol | cytosol | 2.7.7.41 | 1581136_._3_._peg_._1422 | -
rxn03463 | CMP-N-acetylneuraminate + GT1a <=> CMP + H+ + GQ1 | cytosol | 2.4.99.8 | 1581136_._3_._peg_._1676 | -
Lactose galactohydrolase | H2O + LACT <=> D-Glucose + Galactose | cytosol | 3.2.1.108, 3.2.1.23 | 1581136_._3_._peg_._510 or 1581136_._3_._peg_._510 | -
Maltodextrin glucosidase (maltopentaose) | H2O + Maltopentaose <=> D-Glucose + Maltotetraose | cytosol | - | 1581136_._3_._peg_._1339 | -
Maltodextrin glucosidase (maltohexaose) | H2O + Maltohexaose <=> D-Glucose + Maltopentaose | cytosol | - | 1581136_._3_._peg_._1339 | -
Maltodextrin glucosidase (maltotetraose) | H2O + Maltotetraose <=> D-Glucose + Amylotriose | cytosol | - | 1581136_._3_._peg_._1339 | -
D-glucose aldose-ketose-isomerase | D-Glucose <=> D-Fructose | cytosol | 5.3.1.5 | 1581136_._3_._peg_._715 | -
ATP:D-fructose 6-phosphotransferase | ATP + D-Fructose <=> ADP + H+ + D-fructose-6-phosphate | cytosol | 2.7.1.1, 2.7.1.4 | 1581136_._3_._peg_._1559 or 1581136_._3_._peg_._84 | -
ITP:D-fructose-6-phosphate 1-phosphotransferase | ITP + D-fructose-6-phosphate <=> H+ + IDP + D-fructose-1,6-bisphosphate | cytosol | 2.7.1.11 | 1581136_._3_._peg_._1309 or 1581136_._3_._peg_._1310 | -
UTP:D-fructose-6-phosphate 1-phosphotransferase | UTP + D-fructose-6-phosphate <=> UDP + H+ + D-fructose-1,6-bisphosphate | cytosol | 2.7.1.11 | 1581136_._3_._peg_._1309 or 1581136_._3_._peg_._1310 | -
ADP:D-fructose-6-phosphate 1-phosphotransferase | ADP + D-fructose-6-phosphate <=> AMP + 2 H+ + D-fructose-1,6-bisphosphate | cytosol | 2.7.1.146 | 1581136_._3_._peg_._117 | -
CTP:D-fructose-6-phosphate 1-phosphotransferase | CTP + D-fructose-6-phosphate <=> H+ + CDP + D-fructose-1,6-bisphosphate | cytosol | 2.7.1.11 | 1581136_._3_._peg_._1309 or 1581136_._3_._peg_._1310 | -
D-Mannitol-1-phosphate:NAD+ 5-oxidoreductase | NAD + D-mannitol-1-phosphate <=> NADH + H+ + D-fructose-6-phosphate | cytosol | 1.1.1.17 | 1581136_._3_._peg_._1047 or 1581136_._3_._peg_._1047 | -
D-mannose-6-phosphate aldose-ketose-isomerase | D-mannose-6-phosphate <=> D-fructose-6-phosphate | cytosol | 5.3.1.8 | 1581136_._3_._peg_._1560 | -
D-glucose-6-phosphate aldose-ketose-isomerase | D-glucose-6-phosphate <=> D-fructose-6-phosphate | cytosol | 5.3.1.9 | 1581136_._3_._peg_._715 | -
beta-D-fructose-2,6-bisphosphate 2-phosphohydrolase | H2O + D-Fructose 2,6-bisphosphate <=> Phosphate + 2 H+ + D-fructose-6-phosphate | cytosol | 3.1.3.46 | 1581136_._3_._peg_._1445 | -
Maltodextrin glucosidase (maltoheptaose) | H2O + Maltoheptaose <=> D-Glucose + Maltohexaose | cytosol | - | 1581136_._3_._peg_._1339 | -
Gal-beta1->3GalNAc-beta1->4Gal-beta1->4Glc-beta1->1'Cer galactohydrolase | H2O + GA1 <=> Galactose + GA2 | cytosol | 3.2.1.23 | 1581136_._3_._peg_._510 | -
ATP:nucleoside-phosphate phosphotransferase | ATP + Nucleoside phosphate <=> ADP + NDP | cytosol | 2.7.4.4 | 1581136_._3_._peg_._1683 | -
L-Serine hydro-lyase (adding homocysteine) | L-Serine + Homocysteine <=> H2O + Cystathionine | cytosol | 4.2.1.22 | 1581136_._3_._peg_._1407 or 1581136_._3_._peg_._1407 | -
CDP-diacylglycerol synthetase (n-C14:1) | CTP + 1,2-ditetradec-7-enoyl-sn-glycerol 3-phosphate <=> PPi + H+ + CDP-1,2-ditetradec-7-enoylglycerol | cytosol | 2.7.7.41 | 1581136_._3_._peg_._1422 | -
O3-acetyl-L-serine:thiosulfate 2-amino-2-carboxyethyltransferase (reducing, L-cysteine-forming) | H2S2O3 + O-Acetyl-L-serine + trdrd => Acetate + H+ + Sulfite + L-Cysteine + trdox | cytosol | 2.5.1.47, 2.5.1.49 | 1581136_._3_._peg_._1191 | -
rxn03185 | CMP-N-acetylneuraminate + GD1a <=> CMP + H+ + GT1b | cytosol | 2.4.99.8 | 1581136_._3_._peg_._1676 | -
rxn02687 | NAD + (R)-Mandelate <=> NADH + H+ + Benzoylformate | cytosol | 1.1.1.379, 1.2.1.- | 1581136_._3_._peg_._1430 | -
ATP:sedoheptulose 1-phosphotransferase | ATP + Volemulose <=> ADP + Sedoheptulose 1-phosphate | cytosol | 2.7.1.3 | 1581136_._3_._peg_._1874 | -
reduced-riboflavin:NAD+ oxidoreductase | NADH + 2 H+ + Riboflavin <=> NAD + Reduced riboflavin | cytosol | 1.5.1.30, 1.5.1.41 | 1581136_._3_._peg_._1673 | -
2-Acetolactate carboxy-lyase | H+ + ALCTT => CO2 + ACTN | cytosol | 4.1.1.5 | 1581136_._3_._peg_._1951 | -
NAD kinase (dTTP) | NAD + TTP <=> NADP + H+ + dTDP | cytosol | 2.7.1.23 | 1581136_._3_._peg_._534 | -
methionyl aminopeptidase | H2O + gly-pro-L => Glycine + L-Proline | cytosol | - | 1581136_._3_._peg_._1122 or 1581136_._3_._peg_._1669 | -
isotetradecanoyl-phosphatidate cytidylyltransferase | CTP + 1,2-diisotetradecanoyl-sn-glycerol 3-phosphate <=> PPi + H+ + CDP-1,2-diisotetradecanoylglycerol | cytosol | 2.7.7.41 | 1581136_._3_._peg_._1422 | -
lactate oxidation | L-Lactate + Ubiquinone-8 => Pyruvate + Ubiquinol-8 | cytosol | 1.1.2.3 | 1581136_._3_._peg_._1266 or 1581136_._3_._peg_._1289 | -
Biuret amidohydrolase | H2O + H+ + Biuret <=> CO2 + NH3 + Urea | cytosol | 3.5.1.84 | 1581136_._3_._peg_._1274 or 1581136_._3_._peg_._785 | -
14-methyl-trans-pentadec-2-enoyl-ACP:NAD+ oxidoreductase (A-specific) | NADH + H+ + 14-methyl-trans-pentadec-2-enoyl-ACP => NAD + 14-methyl-pentadecanoyl-ACP | cytosol | 1.3.1.0 | 1581136_._3_._peg_._361 | -
Undecaprenyl-diphospho-N-acetylmuramoyl-(N-acetylglucosamine)- | ATP + NH3 + Undecaprenyl-diphospho-N-acetylmuramoyl-(N-acetylglucosamine)-L-alanyl-D-glutamyl-L-lysyl-D-alanyl-D-alanine => ADP + Phosphate + H+ + Undecaprenyl-diphospho-N-acetylmuramoyl-(N-acetylglucosamine)-L-alanyl-D-glutaminyl-L-lysyl-D-alanyl-D-alanine | cytosol | 6.3.1.2 | 1581136_._3_._peg_._855 | -
10-methyl-trans-undec-2-enoyl-ACP:NAD+ oxidoreductase (A-specific) | NADH + H+ + 10-methyl-trans-undec-2-enoyl-ACP => NAD + 10-methyl-undecanoyl-ACP | cytosol | 1.3.1.0 | 1581136_._3_._peg_._361 | -
10-methyl-undecanoyl-ACP:malonyl-[acyl-carrier-protein] C-acyltransferase (decarboxylating) | Malonyl-acyl-carrierprotein- + 10-methyl-undecanoyl-ACP => CO2 + ACP + 12-methyl-3-oxo-tridecanoyl-ACP | cytosol | 2.3.1.0 | 1581136_._3_._peg_._351 and 1581136_._3_._peg_._355 | -
6-methyl-trans-hept-2-enoyl-ACP:NAD+ oxidoreductase (A-specific) | NADH + H+ + 6-methyl-trans-hept-2-enoyl-ACP => NAD + 6-methyl-heptanoyl-ACP | cytosol | 1.3.1.0 | 1581136_._3_._peg_._361 | -
6-methyl-heptanoyl-ACP:malonyl-[acyl-carrier-protein] C-acyltransferase (decarboxylating) | Malonyl-acyl-carrierprotein- + 6-methyl-heptanoyl-ACP => CO2 + ACP + 8-methyl-3-oxo-nonanoyl-ACP | cytosol | 2.3.1.0 | 1581136_._3_._peg_._351 and 1581136_._3_._peg_._355 | -
guanylate kinase (GMP:dATP) | H+ + dATP + GMP <=> GDP + dADP | cytosol | - | 1581136_._3_._peg_._1683 | -
rxn03282 | NAD + 5beta-Cholestane-3alpha,7alpha,26-triol <=> NADH + H+ + 3alpha,7alpha-Dihydroxy-5beta-cholestan-26-al | cytosol | 1.1.1.1 | 1581136_._3_._peg_._1036 or 1581136_._3_._peg_._1149 or 1581136_._3_._peg_._367 or 1581136_._3_._peg_._417 | -
Isomaltose 6-alpha-D-glucanohydrolase | H2O + Brachiose => 2 D-Glucose | cytosol | 3.2.1.10 | 1581136_._3_._peg_._1339 | -
RNA transcription | => RNA transcription | cytosol | - | (1581136_._3_._peg_._101 or 1581136_._3_._peg_._98 or 1581136_._3_._peg_._99) and 1581136_._3_._peg_._1417 and 1581136_._3_._peg_._1456 and 1581136_._3_._peg_._1591 and 1581136_._3_._peg_._1622 and 1581136_._3_._peg_._1623 and 1581136_._3_._peg_._266 and 1581136_._3_._peg_._267 and 1581136_._3_._peg_._477 | -
CDP-diacylglycerol synthetase (n-C12:0) | CTP + 1,2-didodecanoyl-sn-glycerol 3-phosphate <=> PPi + H+ + CDP-1,2-didodecanoylglycerol | cytosol | 2.7.7.41 | 1581136_._3_._peg_._1422 | -
alpha-D-Hexose 1-phosphate 1,6-phosphomutase | alpha-D-Hexose 1-phosphate <=> alpha-D-Hexose 6-phosphate | cytosol | 5.4.2.2 | 1581136_._3_._peg_._1744 | -
aminopeptidase | H2O + Ala-Leu => L-Alanine + L-Leucine | cytosol | 3.4.13.18 | 1581136_._3_._peg_._1122 or 1581136_._3_._peg_._1669 | -
isotetradecanoyl-lipoteichoic acid synthesis (n=24), linked, unsubstituted | 24 CDPglycerol + Diglucosyl-1,2 diisotetradecanoylglycerol <=> 24 CMP + 24 H+ + Isotetradecanoyllipoteichoic acid (n=24), linked, unsubstituted | cytosol | 2.7.8.12 | 1581136_._3_._peg_._1569 | -
isotetradecanoyl-lipoteichoic acid synthesis (n=24), unlinked, D-alanine substituted | 24 ATP + 24 D-Alanine + Isotetradecanoyllipoteichoic acid (n=24), linked, unsubstituted => 24 PPi + 24 AMP + 48 H+ + Isotetradecanoyllipoteichoic acid (n=24), linked, D-alanine substituted | cytosol | - | 1581136_._3_._peg_._960 | -
isotetradecanoyl-lipoteichoic acid synthesis (n=24), linked, glucose substituted | 24 UDP-glucose + Isotetradecanoyllipoteichoic acid (n=24), linked, unsubstituted <=> 24 UDP + Isotetradecanoyllipoteichoic acid (n=24), linked, glucose substituted | cytosol | 2.4.1.52 | 1581136_._3_._peg_._1566 | -
Secondary_alcohol:NAD+ oxidoreductase | NAD + Secondary alcohol <=> NADH + H+ + Ketone | cytosol | 1.1.1.1 | 1581136_._3_._peg_._1036 or 1581136_._3_._peg_._1149 or 1581136_._3_._peg_._367 or 1581136_._3_._peg_._417 | -
Protein biosynthesis | => Protein biosynthesis | cytosol | - | (1581136_._3_._peg_._1837 or 1581136_._3_._peg_._862) and (1581136_._3_._peg_._512 or 1581136_._3_._peg_._899) and 1581136_._3_._peg_._1006 and 1581136_._3_._peg_._1022 and 1581136_._3_._peg_._103 and 1581136_._3_._peg_._104 and 1581136_._3_._peg_._110 and 1581136_._3_._peg_._1427 and 1581136_._3_._peg_._1446 and 1581136_._3_._peg_._1450 and 1581136_._3_._peg_._1485 and 1581136_._3_._peg_._1486 and 1581136_._3_._peg_._1487 and 1581136_._3_._peg_._1513 and 1581136_._3_._peg_._1517 and 1581136_._3_._peg_._1584 and 1581136_._3_._peg_._1585 and 1581136_._3_._peg_._1590 and 1581136_._3_._peg_._1592 and 1581136_._3_._peg_._1593 and 1581136_._3_._peg_._1597 and 1581136_._3_._peg_._1598 and 1581136_._3_._peg_._1599 and 1581136_._3_._peg_._1600 and 1581136_._3_._peg_._1601 and 1581136_._3_._peg_._1602 and 1581136_._3_._peg_._1603 and 1581136_._3_._peg_._1604 and 1581136_._3_._peg_._1605 and 1581136_._3_._peg_._1606 and 1581136_._3_._peg_._1607 and 1581136_._3_._peg_._1608 and 1581136_._3_._peg_._1609 and 1581136_._3_._peg_._1610 and 1581136_._3_._peg_._1611 and 1581136_._3_._peg_._1612 and 1581136_._3_._peg_._1613 and 1581136_._3_._peg_._1614 and 1581136_._3_._peg_._1615 and 1581136_._3_._peg_._1616 and 1581136_._3_._peg_._1618 and 1581136_._3_._peg_._1619 and 1581136_._3_._peg_._1632 and 1581136_._3_._peg_._1638 and 1581136_._3_._peg_._1667 and 1581136_._3_._peg_._1668 and 1581136_._3_._peg_._1686 and 1581136_._3_._peg_._1696 and 1581136_._3_._peg_._1799 and 1581136_._3_._peg_._1811 and 1581136_._3_._peg_._1821 and 1581136_._3_._peg_._1828 and 1581136_._3_._peg_._1841 and 1581136_._3_._peg_._198 and 1581136_._3_._peg_._2006 and 1581136_._3_._peg_._323 and 1581136_._3_._peg_._345 and 1581136_._3_._peg_._346 and 1581136_._3_._peg_._465 and 1581136_._3_._peg_._467 and 1581136_._3_._peg_._469 and 1581136_._3_._peg_._476 and 1581136_._3_._peg_._743 and 1581136_._3_._peg_._749 and 1581136_._3_._peg_._771 and 1581136_._3_._peg_._795 and 1581136_._3_._peg_._796 and 1581136_._3_._peg_._866 and 1581136_._3_._peg_._867 and 1581136_._3_._peg_._880 and 1581136_._3_._peg_._881 and 1581136_._3_._peg_._92 and 1581136_._3_._peg_._982 | -
CDP-diacylglycerol synthetase (n-C16:1) | CTP + 1,2-dihexadec-9-enoyl-sn-glycerol 3-phosphate <=> PPi + H+ + CDP-1,2-dihexadec-9-enoylglycerol | cytosol | 2.7.7.41 | 1581136_._3_._peg_._1422 | -
anteisopentadecanoyl-phosphatidate cytidylyltransferase | CTP + 1,2-dianteisopentadecanoyl-sn-glycerol 3-phosphate <=> PPi + H+ + CDP-1,2-dianteisopentadecanoylglycerol | cytosol | 2.7.7.41 | 1581136_._3_._peg_._1422 | -
Maltodextrin glucosidase (dextrin) | 5 H2O + Dextrin => 6 D-Glucose | cytosol | - | 1581136_._3_._peg_._1339 | -
UDPglucosamine 4-epimerase | UDP-glucosamine <=> UDP-galactosamine | cytosol | 5.1.3.16 | 1581136_._3_._peg_._1398 | -
Arbutin 6-phosphate glucohydrolase | H2O + Arbutin-6P <=> D-glucose-6-phosphate + Quinol | cytosol | 3.2.1.86 | 1581136_._3_._peg_._1470 or 1581136_._3_._peg_._1721 or 1581136_._3_._peg_._1947 | -
6-phospho-beta-glucosidase | H2O + Salicin-6P => D-glucose-6-phosphate + Saligenin | cytosol | - | 1581136_._3_._peg_._1470 or 1581136_._3_._peg_._1721 or 1581136_._3_._peg_._1947 | -
ATP:erythritol 4-phosphotransferase | ATP + Phycite <=> ADP + D-Erythritol 4-phosphate | cytosol | 2.7.1.27 | 1581136_._3_._peg_._1074 | -
3-Oxooctodecanoyl-ACP:malonyl-[acyl-carrier-protein] C-acyltransferase (decarboxylating) | hexadecanoyl-acp + Malonyl-acyl-carrierprotein- => CO2 + ACP + 3-Oxooctodecanoyl-ACP | cytosol | 2.3.1.0 | 1581136_._3_._peg_._351 and 1581136_._3_._peg_._355 | -
rxn04132 | H2O + 5-Hydroxyisourate => CO2 + H+ + (R)-Allantoin | cytosol | - | - | -
anteisopentadecanoyl-lipoteichoic acid synthesis (n=24), linked, unsubstituted | 24 CDPglycerol + Diglucosyl-1,2 dianteisopentadecanoylglycerol <=> 24 CMP + 24 H+ + Anteisopentadecanoyllipoteichoic acid (n=24), linked, unsubstituted | cytosol | 2.7.8.12 | 1581136_._3_._peg_._1569 | -
anteisopentadecanoyl-lipoteichoic acid synthesis (n=24), linked, glucose substituted | 24 UDP-glucose + Anteisopentadecanoyllipoteichoic acid (n=24), linked, unsubstituted <=> 24 UDP + Anteisopentadecanoyllipoteichoic acid (n=24), linked, glucose substituted | cytosol | 2.4.1.52 | 1581136_._3_._peg_._1566 | -
anteisopentadecanoyl-lipoteichoic acid synthesis (n=24), unlinked, D-alanine substituted | 24 ATP + 24 D-Alanine + Anteisopentadecanoyllipoteichoic acid (n=24), linked, unsubstituted => 24 PPi + 24 AMP + 47 H+ + Anteisopentadecanoyllipoteichoic acid (n=24), linked, D-alanine substituted | cytosol | - | 1581136_._3_._peg_._960 | -
ATP:protein-L-histidine N(pi)-phosphotransferase | ATP + Protein histidine <=> ADP + H+ + Protein N-pros-phosphohistidine | cytosol | 2.7.13.1 | 1581136_._3_._peg_._709 | -
L-Serine hydro-lyase (adding homocysteine) | L-Serine + Selenohomocysteine <=> H2O + Selenocystathionine | cytosol | 4.2.1.22 | 1581136_._3_._peg_._1407 | -
CDP-diacylglycerol synthetase (n-C18:1) | CTP + 1,2-dioctadec-11-enoyl-sn-glycerol 3-phosphate <=> PPi + H+ + CDP-1,2-dioctadec-11-enoylglycerol | cytosol | 2.7.7.41 | 1581136_._3_._peg_._1422 | -
rxn06750 | CMP-N-acetylneuraminate + GM2 <=> CMP + H+ + GD2 | cytosol | 2.4.99.8 | 1581136_._3_._peg_._1676 | -
CDP-diacylglycerol synthetase (n-C16:0) | CTP + 1,2-dihexadecanoyl-sn-glycerol 3-phosphate <=> PPi + H+ + CDP-1,2-dihexadecanoylglycerol | cytosol | 2.7.7.41 | 1581136_._3_._peg_._1422 | -
4-methyl-trans-pent-2-enoyl-ACP:NAD+ oxidoreductase (A-specific) | NADH + H+ + 4-methyl-trans-pent-2-enoyl-ACP => NAD + 4-methyl-pentanoyl-ACP | cytosol | 1.3.1.0 | 1581136_._3_._peg_._361 | -
4-methyl-pentanoyl-ACP:malonyl-[acyl-carrier-protein] C-acyltransferase (decarboxylating) | Malonyl-acyl-carrierprotein- + 4-methyl-pentanoyl-ACP => CO2 + ACP + 6-methyl-3-oxo-heptanoyl-ACP | cytosol | 2.3.1.0 | 1581136_._3_._peg_._351 and 1581136_._3_._peg_._355 | -
12-methyl-trans-tridec-2-enoyl-ACP:NAD+ oxidoreductase (A-specific) | NADH + H+ + 12-methyl-trans-tridec-2-enoyl-ACP => NAD + 12-methyl-tridecanoyl-ACP | cytosol | 1.3.1.0 | 1581136_._3_._peg_._361 | -
12-methyl-tridecanoyl-ACP:malonyl-[acyl-carrier-protein] C-acyltransferase (decarboxylating) | Malonyl-acyl-carrierprotein- + 12-methyl-tridecanoyl-ACP => CO2 + ACP + 14-methyl-3-oxo-pentadecanoyl-ACP | cytosol | 2.3.1.0 | 1581136_._3_._peg_._351 and 1581136_._3_._peg_._355 | -
[Protein]-L-serine epimerase | Protein serine <=> [Protein]-D-serine | cytosol | 5.1.1.16 | 1581136_._3_._peg_._136 | -
ADP:D-ribose-5-phosphate adenylyltransferase | ADP + ribose-5-phosphate <=> Phosphate + ADPribose | cytosol | 2.7.7.35 | 1581136_._3_._peg_._843 | -
isopentadecanoyl-lipoteichoic acid synthesis (n=24), linked, unsubstituted | 24 CDPglycerol + Diglucosyl-1,2 diisopentadecanoylglycerol <=> 24 CMP + 24 H+ + Isopentadecanoyllipoteichoic acid (n=24), linked, unsubstituted | cytosol | 2.7.8.12 | 1581136_._3_._peg_._1569 | -
isopentadecanoyl-lipoteichoic acid synthesis (n=24), linked, glucose substituted | 24 UDP-glucose + Isopentadecanoyllipoteichoic acid (n=24), linked, unsubstituted <=> 24 UDP + Isopentadecanoyllipoteichoic acid (n=24), linked, glucose substituted | cytosol | 2.4.1.52 | 1581136_._3_._peg_._1566 | -
isopentadecanoyl-lipoteichoic acid synthesis (n=24), unlinked, D-alanine substituted | 24 ATP + 24 D-Alanine + Isopentadecanoyllipoteichoic acid (n=24), linked, unsubstituted => 24 PPi + 24 AMP + 48 H+ + Isopentadecanoyllipoteichoic acid (n=24), linked, D-alanine substituted | cytosol | - | 1581136_._3_._peg_._960 | -
CMP-N-acetylneuraminate:alpha-N-acetylneuraminyl-2,3-beta-D-galactoside alpha-2,8-N-acetylneuraminyltransferase | CMP-N-acetylneuraminate + alpha-N-Acetylneuraminyl-2,3-beta-D-galactosyl-R <=> CMP + H+ + alpha-N-Acetylneuraminyl-2,8-alpha-N-acetylneuraminyl-2,3-beta-D- galactosyl-R | cytosol | 2.4.99.8 | 1581136_._3_._peg_._1676 | -
S-Methyl-3-phospho-1-thio-D-glycerate phosphohydrolase | H2O + S-Methyl-3-phospho-1-thio-D-glycerate <=> Phosphate + H+ + S-Methyl-1-thio-D-glycerate | cytosol | 3.1.3.14 | 1581136_._3_._peg_._1348 | -
Lysolecithin 2,3-acylmutase | 3-Lysolecithin <=> 2-Lysolecithin | cytosol | 5.4.1.1 | 1581136_._3_._peg_._683 | -
isopentadecanoyl-phosphatidate cytidylyltransferase | CTP + 1,2-diisopentadecanoyl-sn-glycerol 3-phosphate <=> PPi + H+ + CDP-1,2-diisopentadecanoylglycerol | cytosol | 2.7.7.41 | 1581136_._3_._peg_._1422 | -
Dihydrolipoamide:NAD+ oxidoreductase | NAD + Dihydrolipoamide <=> NADH + H+ + Lipoamide | cytosol | 1.8.1.4 | 1581136_._3_._peg_._782 | -
6-phospho-beta-D-glucosyl-(1->4)-D-glucose 6-phosphoglucohydrolase | H2O + cellobiose 6-phoshate => D-Glucose + D-glucose-6-phosphate | cytosol | 3.2.1.86 | (1581136_._3_._peg_._1470 or 1581136_._3_._peg_._1721 or 1581136_._3_._peg_._1947) or (1581136_._3_._peg_._1470 or 1581136_._3_._peg_._1721 or 1581136_._3_._peg_._1947) | -
8-methyl-trans-non-2-enoyl-ACP:NAD+ oxidoreductase (A-specific) | NADH + H+ + 8-methyl-trans-non-2-enoyl-ACP => NAD + 8-methyl-nonanoyl-ACP | cytosol | 1.3.1.0 | 1581136_._3_._peg_._361 | -
8-methyl-nonanoyl-ACP:malonyl-[acyl-carrier-protein] C-acyltransferase (decarboxylating) | Malonyl-acyl-carrierprotein- + 8-methyl-nonanoyl-ACP => CO2 + ACP + 10-methyl-3-oxo-undecanoyl-ACP | cytosol | 2.3.1.0 | 1581136_._3_._peg_._351 and 1581136_._3_._peg_._355 | -
myristoyl-lipoteichoic acid synthesis (n=24), linked, unsubstituted | 24 CDPglycerol + Diglucosyl-1,2 dimyristoylglycerol <=> 24 CMP + 24 H+ + Myristoyllipoteichoic acid (n=24), linked, unsubstituted | cytosol | 2.7.8.12 | 1581136_._3_._peg_._1569 | -
myristoyl-lipoteichoic acid synthesis (n=24), unlinked, D-alanine substituted | 24 ATP + 24 D-Alanine + Myristoyllipoteichoic acid (n=24), linked, unsubstituted => 24 PPi + 24 AMP + 50 H+ + Myristoyllipoteichoic acid (n=24), linked, D-alanine substituted | cytosol | - | 1581136_._3_._peg_._960 | -
myristoyl-lipoteichoic acid synthesis (n=24), linked, glucose substituted | 24 UDP-glucose + Myristoyllipoteichoic acid (n=24), linked, unsubstituted <=> 24 UDP + Myristoyllipoteichoic acid (n=24), linked, glucose substituted | cytosol | 2.4.1.52 | 1581136_._3_._peg_._1566 | -
Undecaprenyl-diphospho-N-acetylmuramoyl-(N-acetylglucosamine)- | ATP + NH3 + Undecaprenyl-diphospho-N-acetylmuramoyl--N-acetylglucosamine-L-ala-D-glu-meso-2-6-diaminopimeloyl-D-ala-D-ala => ADP + Phosphate + H+ + Undecaprenyl-diphospho-N-acetylmuramoyl-(N-acetylglucosamine)-L-alanyl-D-glutaminyl-meso-2,6-diaminopimeloyl-D-alanyl-D-alanine | cytosol | 6.3.1.2 | 1581136_._3_._peg_._855 | -
CDP-glycerol:poly(glycerophosphate) glycerophosphotransferase | 45 CDPglycerol + N-Acetyl-beta-D-mannosaminyl-1,4-N-acetyl-D- glucosaminyldiphosphoundecaprenol <=> 45 CMP + 45 H+ + Prenol-45n teichoic acid | cytosol | 2.7.8.12 | 1581136_._3_._peg_._1569 and 1581136_._3_._peg_._1569 | -
Poly(glycerol-phosphate) alpha-glucosyltransferase | 45 UDP-glucose + Prenol-45n teichoic acid <=> 45 UDP + Prenol-45n teichoic acid-glucose substituted | cytosol | 2.4.1.52 | 1581136_._3_._peg_._1566 | -
D-alanine-poly(phosphoribitol) ligase | 45 ATP + 45 D-Alanine + Prenol-45n teichoic acid => 45 PPi + 45 AMP + 90 H+ + Prenol-45n teichoic acid-alanine substituted | cytosol | 6.1.1.13 | 1581136_._3_._peg_._957 and 1581136_._3_._peg_._958 and 1581136_._3_._peg_._960 | -
adenylate kinase (Inorganic triphosphate) | AMP + Triphosphate <=> ADP + PPi | cytosol | - | 1581136_._3_._peg_._1595 | -
rxn04133 | H2O + 5-Hydroxyisourate => CO2 + H+ + Allantoin | cytosol | - | - | -
palmitoyl-lipoteichoic acid synthesis (n=24), linked, unsubstituted | 24 CDPglycerol + Diglucosyl-1,2 dipalmitoylglycerol <=> 24 CMP + 24 H+ + Palmitoyllipoteichoic acid (n=24), linked, unsubstituted | cytosol | 2.7.8.12 | 1581136_._3_._peg_._1569 | -
palmitoyl-lipoteichoic acid synthesis (n=24), linked, glucose substituted | 24 UDP-glucose + Palmitoyllipoteichoic acid (n=24), linked, unsubstituted <=> 24 UDP + Palmitoyllipoteichoic acid (n=24), linked, glucose substituted | cytosol | 2.4.1.52 | 1581136_._3_._peg_._1566 | -
palmitoyl-lipoteichoic acid synthesis (n=24), unlinked, D-alanine substituted | 24 ATP + 24 D-Alanine + Palmitoyllipoteichoic acid (n=24), linked, unsubstituted => 24 PPi + 24 AMP + 48 H+ + Palmitoyllipoteichoic acid (n=24), linked, D-alanine substituted | cytosol | - | 1581136_._3_._peg_._960 | -
hydrogen peroxide reductase (thioredoxin) | H2O2 + trdrd => 2 H2O + trdox | cytosol | 1.11.1.- | Thioredoxin | -
trans-Octodec-2-enoyl-ACP:NAD+ oxidoreductase (A-specific) | NADH + H+ + trans-Octodec-2-enoyl-ACP => NAD + Octodecanoyl-ACP | cytosol | 1.3.1.0 | 1581136_._3_._peg_._361 | -
rxn06759 | CMP-N-acetylneuraminate + GM1 <=> CMP + H+ + GD1b | cytosol | 2.4.99.8 | 1581136_._3_._peg_._1676 | -
CDP-diacylglycerol synthetase (n-C14:0) | CTP + 1,2-ditetradecanoyl-sn-glycerol 3-phosphate <=> PPi + H+ + CDP-1,2-ditetradecanoylglycerol | cytosol | 2.7.7.41 | 1581136_._3_._peg_._1422 | -
2-dehydropantoate formaldehyde-lyase (3-methyl-2-oxobutanoate-forming) | 2-Dehydropantoate <=> Formaldehyde + 3-Methyl-2-oxobutanoate | cytosol | 2.1.2.11, 4.1.2.12 | 1581136_._3_._peg_._1661 | -
formaldehyde:NAD+ oxidoreductase (mycothiol-formylating) | NAD + Formaldehyde + Mycothiol <=> NADH + H+ + S-Formylmycothiol | cytosol | 1.2.1.-, 1.2.1.66 | 1581136_._3_._peg_._1430 | -
trans-hexaprenyltranstransferase | Isopentenyldiphosphate + all-trans-Hexaprenyl diphosphate => PPi + H+ + all-trans-Heptaprenyl diphosphate | cytosol | 2.5.1.-, 2.5.1.30 | - | -
rxn12008 | Isopentenyldiphosphate + all-trans-Heptaprenyl diphosphate => PPi + H+ + Farnesylfarnesylgeraniol | cytosol | 2.5.1.- | - | -
2-octaprenylphenol hydroxylase | O2 + 2 2-Octaprenylphenol => 2 2-Octaprenyl-6-hydroxyphenol | cytosol | - | - | -
2-octaprenyl-6-methoxyphenol hydroxylase | O2 + 2-Octaprenyl-6-methoxyphenol => H2O + 2-Octaprenyl-6-methoxy-1,4-benzoquinone | cytosol | - | - | -
Lysophospholipase L2 (2-acylglycerophosphoethanolamine, n-C18:0) | H+ + Glycerophosphoethanolamine + ocdca => H2O + 2-Acyl-sn-glycero-3-phosphoethanolamine (n-C18:0) | cytosol | 3.1.1.5 | - | -
Phospholipase A1 (phosphatidylethanolamine, n-C18:0) (periplasm) | H+ + ocdca + 2-Acyl-sn-glycero-3-phosphoethanolamine (n-C18:0) => H2O + phosphatidylethanolamine dioctadecanoyl | cytosol | 3.1.1.32 | - | -
Lysophospholipase L1 (2-acylglycerophosphoglycerol, n-C18:0) (periplasm) | H+ + ocdca + Glycerophosphoglycerol => H2O + 1-Acyl-sn-glycero-3-phosphoglycerol octadecanoyl | cytosol | 3.1.1.5 | - | -
Phospholipase A2 (phosphatidylglycerol, n-C18:0) (periplasm) | H+ + ocdca + 1-Acyl-sn-glycero-3-phosphoglycerol octadecanoyl => H2O + Phosphatidylglycerol dioctadecanoyl | cytosol | 3.1.1.4 | - | -
stearoyl-cardiolipin synthase | 2 Phosphatidylglycerol dioctadecanoyl => Glycerol + Stearoylcardiolipin (B. subtilis) | cytosol | - | - | -
TECA4S | H2O + 30 UDP-glucose + 30 UDP-N-acetyl-D-galactosamine => 30 UDP + 30 H+ + 30 UMP + tcam | cytosol | - | - | -
biotin-carboxyl-carrier-protein:carbon-dioxide ligase (ADP-forming) | ATP + H2CO3 + Holo-[carboxylase] <=> ADP + Phosphate + H+ + Carboxybiotin-carboxyl-carrier protein | cytosol | 6.3.4.14 | 1581136_._3_._peg_._356 and 1581136_._3_._peg_._358 | -
Acetyl-CoA:carbon-dioxide ligase (ADP-forming) | Acetyl-CoA + Carboxybiotin-carboxyl-carrier protein => Malonyl-CoA + Holo-[carboxylase] | cytosol | 6.4.1.2 | 1581136_._3_._peg_._359 and 1581136_._3_._peg_._360 | -
glycogen synthase (ADPGlc) | ADPglucose + glycogen(n-1) <=> ADP + Glycogen | cytosol | 2.4.1.21 | 1581136_._3_._peg_._249 | -
1,4-alpha-glucan-branching enzyme | Phosphate + Glycogen <=> Glucose-1-phosphate + glycogen(n-1) | cytosol | - | 1581136_._3_._peg_._250 | -
S-Adenosyl-L-methionine:[myelin-basic-protein]-arginine Nw-methyltransferase | S-Adenosyl-L-methionine + [Myelin basic protein]-arginine <=> S-Adenosyl-homocysteine + H+ + [Myelin basic protein]-N(omega)-methylarginine | cytosol | 2.1.1.126 | 1581136_._3_._peg_._1814 | -
S-adenosylmethione:2-demthylmenaquinone methyltransferase (menaquinone 7) | S-Adenosyl-homocysteine + H+ + Menaquinone 7 => S-Adenosyl-L-methionine + 2dmmq7 | cytosol | - | - | -
S-adenosylmethione:2-demethylmenaquinone methyltransferase | S-Adenosyl-L-methionine + 2-Demethylmenaquinone 8 => S-Adenosyl-homocysteine + H+ + Menaquinone 8 | cytosol | - | - | -
L-Lactate dehydrogenase (menaquinone) | L-Lactate + Menaquinone 8 => Pyruvate + Menaquinol 8 | cytosol | 1.1.2.3 | 1581136_._3_._peg_._1266 or 1581136_._3_._peg_._1289 | -
1,4-dihydroxy-2-naphthoate octaprenyltransferase | NADH + CO2 + PPi + H+ + 2dmmq7 => NAD + 1-4-Dihydroxy-2-naphthoate + all-trans-Heptaprenyl diphosphate | cytosol | - | - | -